One subsystem of AGORA2 Staphylococcus epidermidis NIH05005, a genome-scale metabolic model of Staphylococcus epidermidis NIH05005, version 2.01: 172 reactions and 138 genes (part 2 of 2).

reaction | equation | compartment | EC | gene rule | PMID
Glycyl-L-proline transport via ABC system | ATP [cytosol] + Glycylproline [extracellular space] + H2O [cytosol] -> ADP [cytosol] + Glycylproline [cytosol] + H+ [cytosol] + phosphate [cytosol] | several | - | HMPREF9974_RS00535 or HMPREF9974_RS00525 or HMPREF9974_RS00530 or HMPREF9974_RS05770 or HMPREF9974_RS00540 | -
Glycyl-L-tyrosine transport via ABC system | ATP [cytosol] + Glycyl-L-tyrosine [extracellular space] + H2O [cytosol] -> ADP [cytosol] + Glycyl-L-tyrosine [cytosol] + H+ [cytosol] + phosphate [cytosol] | several | - | HMPREF9974_RS00535 or HMPREF9974_RS00525 or HMPREF9974_RS00530 or HMPREF9974_RS05770 or HMPREF9974_RS00540 | -
Glycine Reversible Transport via Proton Symport | Glycine [extracellular space] + H+ [extracellular space] <-> Glycine [cytosol] + H+ [cytosol] | several | - | 979220.3.1017_7.peg or 979220.3.1514_7.peg or 979220.3.725_7.peg | -
H2O Transport via Diffusion | H2O [extracellular space] <-> H2O [cytosol] | several | - | - | -
Heme transport via ABC system | ATP [cytosol] + H2O [cytosol] + Protoheme [extracellular space] -> ADP [cytosol] + H+ [cytosol] + Protoheme [cytosol] + phosphate [cytosol] | several | 3.6.3.41 | HMPREF9974_RS05590 and HMPREF9974_RS05600 and HMPREF9974_RS05595 | -
Mercury (Hg+2) ABC transporter | ATP [cytosol] + H2O [cytosol] + Hg2+ [cytosol] -> ADP [cytosol] + H+ [cytosol] + Hg2+ [extracellular space] + phosphate [cytosol] | several | - | HMPREF9974_RS00565 | -
Transport of L-Histidine by Y+ Transporter | L-histidine [cytosol] <-> L-histidine [extracellular space] | several | - | 979220.3.1375_16.peg | -
Hydroxymethylpyrimidine transport via ABC | 4-Amino-5-hydroxymethyl-2-methylpyrimidine [extracellular space] + ATP [cytosol] + H2O [cytosol] -> 4-Amino-5-hydroxymethyl-2-methylpyrimidine [cytosol] + ADP [cytosol] + H+ [cytosol] + phosphate [cytosol] | several | - | 979220.3.335_28.peg or 979220.3.336_29.peg | -
L-isoleucine reversible transport via proton symport | H+ [extracellular space] + L-isoleucine [extracellular space] <-> H+ [cytosol] + L-isoleucine [cytosol] | several | - | HMPREF9974_RS09375 or HMPREF9974_RS05815 or HMPREF9974_RS11490 | -
Transport of L-Isoleucine  via Sodium Symport | L-isoleucine [extracellular space] + Sodium [extracellular space] -> L-isoleucine [cytosol] + Sodium [cytosol] | several | - | 979220.3.1209_27.peg or 979220.3.471_27.peg | -
Indole-3-pyruvate decarboxylase | H+ + Indolepyruvate <-> CO2 + indol-3-ylacetaldehyde | cytosol | 4.1.1.43, 4.1.1.74 | HMPREF9974_RS06380 | -
Inosine Transport in via Proton Symport, Reversible | H+ [extracellular space] + Inosine [extracellular space] <-> H+ [cytosol] + Inosine [cytosol] | several | - | HMPREF9974_RS09595 | -
Lactose transport via PEP:Pyr PTS | Lactose [extracellular space] + Phosphoenolpyruvate [cytosol] -> Lactose 6-phosphate [cytosol] + Pyruvate [cytosol] | several | 2.8.3.1 | HMPREF9974_RS05525 or HMPREF9974_RS05520 or HMPREF9974_RS05525 | -
L-leucine reversible transport via proton symport | H+ [extracellular space] + L-leucine [extracellular space] <-> H+ [cytosol] + L-leucine [cytosol] | several | - | HMPREF9974_RS11490 or HMPREF9974_RS05815 or HMPREF9974_RS09375 | -
Transport of L-Leucine via Sodium Symport | L-leucine [extracellular space] + Sodium [extracellular space] -> L-leucine [cytosol] + Sodium [cytosol] | several | - | 979220.3.1209_27.peg or 979220.3.471_27.peg | -
L-lysine transport out via proton antiport (cytoplasm to extracellular) | H+ [extracellular space] + L-lysine [cytosol] -> H+ [cytosol] + L-lysine [extracellular space] | several | - | HMPREF9974_RS10875 | -
L-Lactate Reversible Transport via Proton Symport | H+ [extracellular space] + L-lactate [extracellular space] <-> H+ [cytosol] + L-lactate [cytosol] | several | - | HMPREF9974_RS02475 or EQW00_RS02930 [WP_001831564.1] | -
na1[c]/malate symporter | L-malate [extracellular space] + Sodium [extracellular space] <-> L-malate [cytosol] + Sodium [cytosol] | several | - | HMPREF9974_RS05990 | -
L-malate reversible transport via proton symport | H+ [extracellular space] + L-malate [extracellular space] <-> H+ [cytosol] + L-malate [cytosol] | several | - | HMPREF9974_RS05990 | -
maltose transport via ABC system | ATP [cytosol] + H2O [cytosol] + Maltose [extracellular space] -> ADP [cytosol] + H+ [cytosol] + Maltose [cytosol] + phosphate [cytosol] | several | 3.6.3.19 | - | -
maltose transport via PEP:Pyr PTS | Maltose [extracellular space] + Phosphoenolpyruvate [cytosol] -> Maltose 6-phosphate [cytosol] + Pyruvate [cytosol] | several | - | unknown genes and HMPREF9974_RS10075 | -
Mannose-6-phosphate transport via phosphate antiport | D-Mannose 6-phosphate [extracellular space] + 2 phosphate [cytosol] -> D-Mannose 6-phosphate [cytosol] + 2 phosphate [extracellular space] | several | - | HMPREF9974_RS00430 | -
mannose transport via ABC transporter | ATP [cytosol] + H2O [cytosol] + D-Mannose [extracellular space] -> ADP [cytosol] + H+ [cytosol] + D-Mannose [cytosol] + phosphate [cytosol] | several | - | - | -
D-mannose transport via PEP:Pyr PTS | D-Mannose [extracellular space] + Phosphoenolpyruvate [cytosol] -> D-Mannose 6-phosphate [cytosol] + Pyruvate [cytosol] | several | - | HMPREF9974_RS10075 and HMPREF9974_RS06305 and HMPREF9974_RS06305 and unknown gene and HMPREF9974_RS06305 | -
L-methionyl-L-alanine transport via ABC system | ATP [cytosol] + H2O [cytosol] + L-methionyl-L-alanine [extracellular space] -> ADP [cytosol] + H+ [cytosol] + L-methionyl-L-alanine [cytosol] + phosphate [cytosol] | several | - | HMPREF9974_RS00535 or HMPREF9974_RS00525 or HMPREF9974_RS00530 or HMPREF9974_RS05770 or HMPREF9974_RS00540 | -
D-methionine transport via ABC system | ATP [cytosol] + H2O [cytosol] + D-Methionine [extracellular space] -> ADP [cytosol] + H+ [cytosol] + D-Methionine [cytosol] + phosphate [cytosol] | several | - | unknown gene and (HMPREF9974_RS04865 or HMPREF9974_RS01895) and (HMPREF9974_RS04870 or HMPREF9974_RS01900 or WP_001831988.1 or WP_002504021.1) | -
L-methionine S-oxide transport via ABC system | ATP [cytosol] + H2O [cytosol] + L-Methionine Sulfoxide [extracellular space] -> ADP [cytosol] + H+ [cytosol] + L-Methionine Sulfoxide [cytosol] + phosphate [cytosol] | several | - | unknown gene and (HMPREF9974_RS04865 or HMPREF9974_RS01895) and (HMPREF9974_RS04870 or HMPREF9974_RS01900 or WP_001831988.1 or WP_002504021.1) | -
L-methionine R-oxide transport via ABC system | ATP [cytosol] + H2O [cytosol] + L-methionine-R-sulfoxide [extracellular space] -> ADP [cytosol] + H+ [cytosol] + L-methionine-R-sulfoxide [cytosol] + phosphate [cytosol] | several | - | (HMPREF9974_RS01900 or HMPREF9974_RS04870 or WP_002504021.1 or WP_001831988.1) and unknown gene and (HMPREF9974_RS01895 or HMPREF9974_RS04865) | -
L-methionine transport via ABC system | ATP [cytosol] + H2O [cytosol] + L-methionine [extracellular space] -> ADP [cytosol] + H+ [cytosol] + L-methionine [cytosol] + phosphate [cytosol] | several | - | 979220.3.1398_25.peg or 979220.3.1994_25.peg or 979220.3.1995_24.peg or 979220.3.1996_23.peg | -
L-methionine reversible transport via proton symport | H+ [extracellular space] + L-methionine [extracellular space] <-> H+ [cytosol] + L-methionine [cytosol] | several | - | 979220.3.1916.peg | -
Menaquinone Secretion/ Uptake (Menaquinone 8) | Menaquinone 8 [cytosol] <-> Menaquinone 8 [extracellular space] | several | - | - | -
mannitol transport via PEP:Pyr PTS | D-Mannitol [extracellular space] + Phosphoenolpyruvate [cytosol] -> D-Mannitol 1-phosphate [cytosol] + Pyruvate [cytosol] | several | - | unknown gene and HMPREF9974_RS10075 and unknown genes | -
manganese transport via ABC system | ATP [cytosol] + H2O [cytosol] + Mn2+ [extracellular space] -> ADP [cytosol] + H+ [cytosol] + Mn2+ [cytosol] + phosphate [cytosol] | several | 3.6.3.35 | HMPREF9974_RS11415 and unknown gene and HMPREF9974_RS11410 and HMPREF9974_RS11420 | -
manganese transport in via proton symport | H+ [extracellular space] + Mn2+ [extracellular space] -> H+ [cytosol] + Mn2+ [cytosol] | several | - | HMPREF9974_RS09970 | -
Menaquinone 7 secretion | Menaquinone 7 [cytosol] -> Menaquinone 7 [extracellular space] | several | - | - | -
Nicotinic acid transport by proton symport reversible | H+ [cytosol] + Nicotinate [cytosol] <-> H+ [extracellular space] + Nicotinate [extracellular space] | several | - | - | -
sodium transport out via proton antiport | H+ [extracellular space] + Sodium [cytosol] -> H+ [cytosol] + Sodium [extracellular space] | several | - | HMPREF9974_RS04050 or (HMPREF9974_RS11020 or HMPREF9974_RS11405) or ((WP_002504018.1 or HMPREF9974_RS05095) and (HMPREF9974_RS11020 or HMPREF9974_RS11405)) | -
Transport of Ammonium ion | Ammonium [extracellular space] <-> Ammonium [cytosol] | several | 3.2.1.18 | - | -
nitrate transport in via nitrite antiport | Nitrite [cytosol] + Nitrate [extracellular space] -> Nitrite [extracellular space] + Nitrate [cytosol] | several | - | 979220.3.1856_9.peg | -
O2 transport in via diffusion | O2 [extracellular space] -> O2 [cytosol] | several | - | - | -
Oxalate secretion by diffusion | oxalate(2-) [cytosol] -> oxalate(2-) [extracellular space] | several | - | - | -
Lead (Pb+2) ABC transporter | ATP [cytosol] + H2O [cytosol] + Lead [cytosol] -> ADP [cytosol] + H+ [cytosol] + Lead [extracellular space] + phosphate [cytosol] | several | - | HMPREF9974_RS00565 | -
pimelate transport via diffusion, reversible | Pimelate [extracellular space] <-> Pimelate [cytosol] | several | - | - | -
phosphate transport via ABC system | ATP [cytosol] + H2O [cytosol] + phosphate [extracellular space] -> ADP [cytosol] + H+ [cytosol] + 2 phosphate [cytosol] | several | 3.6.3.27 | HMPREF9974_RS09480 and HMPREF9974_RS09465 and HMPREF9974_RS09470 and HMPREF9974_RS09475 | -
Transport of Orthophosphate | H+ [extracellular space] + phosphate [extracellular space] <-> H+ [cytosol] + phosphate [cytosol] | several | 3.2.1.18 | HMPREF9974_RS11535 | -
Pantothenate sodium symporter | Sodium [extracellular space] + (R)-Pantothenate [extracellular space] -> Sodium [cytosol] + (R)-Pantothenate [cytosol] | several | - | 979220.3.1620_1.peg | -
Diphosphate export via proton symport | H+ [cytosol] + Diphosphate [cytosol] -> H+ [extracellular space] + Diphosphate [extracellular space] | several | - | HMPREF9974_RS11535 | -
proline transporter | Sodium [extracellular space] + L-proline [extracellular space] <-> Sodium [cytosol] + L-proline [cytosol] | several | - | HMPREF9974_RS03820 | -
Putrescine-ABC transport | ATP [cytosol] + H2O [cytosol] + Putrescine [extracellular space] -> ADP [cytosol] + H+ [cytosol] + phosphate [cytosol] + Putrescine [cytosol] | several | 3.6.3.31 | unknown genes and HMPREF9974_RS10000 and HMPREF9974_RS09990 and HMPREF9974_RS09985 and HMPREF9974_RS09995 | -
Pyridoxal transport via ECF transporter | ATP [cytosol] + H2O [cytosol] + Pyridoxal [extracellular space] -> ADP [cytosol] + H+ [cytosol] + phosphate [cytosol] + Pyridoxal [cytosol] | several | - | - | -
riboflavin transport in via proton symport reversible | H+ [extracellular space] + Riboflavin [extracellular space] <-> H+ [cytosol] + Riboflavin [cytosol] | several | - | HMPREF9974_RS09070 | -
salicin transport via PEP:Pyr PTS | Phosphoenolpyruvate [cytosol] + Salicin [extracellular space] -> Pyruvate [cytosol] + Salicin 6-phosphate [cytosol] | several | - | unknown genes and HMPREF9974_RS10075 and unknown gene | -
D sorbitol transport via PEPPyr PTS | Phosphoenolpyruvate [cytosol] + D-glucitol [extracellular space] -> Pyruvate [cytosol] + D-Sorbitol 6-phosphate [cytosol] | several | - | HMPREF9974_RS10075 and unknown genes | -
L-serine reversible transport via proton symport | H+ [extracellular space] + L-serine [extracellular space] <-> H+ [cytosol] + L-serine [cytosol] | several | - | WP_001830761.1 or HMPREF9974_RS06720 or EQW00_RS02040 [WP_001830673.1] or HMPREF9974_RS08125 or HMPREF9974_RS04325 | -
Siroheme transport via ABC system | ATP [cytosol] + H2O [cytosol] + Siroheme [extracellular space] -> ADP [cytosol] + H+ [cytosol] + phosphate [cytosol] + Siroheme [cytosol] | several | - | - | -
sulfate transport in via proton symport | H+ [extracellular space] + sulfate [extracellular space] <-> H+ [cytosol] + sulfate [cytosol] | several | - | - | -
spermidine transport via ABC system | ATP [cytosol] + H2O [cytosol] + Spermidine [extracellular space] -> ADP [cytosol] + H+ [cytosol] + phosphate [cytosol] + Spermidine [cytosol] | several | 3.6.3.31 | HMPREF9974_RS10000 and unknown genes and HMPREF9974_RS09995 and HMPREF9974_RS09990 and HMPREF9974_RS09985 | -
succinate transport via proton symport | H+ [extracellular space] + Succinate [extracellular space] <-> H+ [cytosol] + Succinate [cytosol] | several | - | - | -
sucrose transport via PEP:Pyr PTS | Phosphoenolpyruvate [cytosol] + Sucrose [extracellular space] -> Pyruvate [cytosol] + Sucrose 6-phosphate [cytosol] | several | 2.7.1.69 | HMPREF9974_RS02530 and HMPREF9974_RS02530 and HMPREF9974_RS10075 and unknown gene | -
Thymidine Transport in via Proton Symport Reversible | H+ [extracellular space] + Thymidine [extracellular space] <-> H+ [cytosol] + Thymidine [cytosol] | several | - | HMPREF9974_RS09595 | -
thiamine transport via ABC system | ATP [cytosol] + H2O [cytosol] + Thiamin [extracellular space] -> ADP [cytosol] + H+ [cytosol] + phosphate [cytosol] + Thiamin [cytosol] | several | - | 979220.3.1175_23.peg | -
L-threonine reversible transport via proton symport | H+ [extracellular space] + L-threonine [extracellular space] <-> H+ [cytosol] + L-threonine [cytosol] | several | - | - | -
trehalose transport via PEP:Pyr PTS | Phosphoenolpyruvate [cytosol] + Trehalose [extracellular space] -> Pyruvate [cytosol] + alpha,alpha-Trehalose 6-phosphate [cytosol] | several | 2.7.1.69 | unknown genes and HMPREF9974_RS10075 | -
uracil transport in via proton symport | H+ [extracellular space] + uracil [extracellular space] -> H+ [cytosol] + uracil [cytosol] | several | - | HMPREF9974_RS07265 or EQW00_RS08245 [WP_001830174.1] | -
Urea Transport via Facilitate Diffusion | Urea [extracellular space] <-> Urea [cytosol] | several | - | HMPREF9974_RS05160 | -
Uridine Transport in via Proton Symport Reversible | H+ [extracellular space] + Uridine [extracellular space] <-> H+ [cytosol] + Uridine [cytosol] | several | - | HMPREF9974_RS09595 | -
L-valine reversible transport via proton symport | H+ [extracellular space] + L-valine [extracellular space] <-> H+ [cytosol] + L-valine [cytosol] | several | - | HMPREF9974_RS05815 or HMPREF9974_RS09375 or HMPREF9974_RS11490 | -
L-Valine Transport in via Sodium Symport | Sodium [extracellular space] + L-valine [extracellular space] -> Sodium [cytosol] + L-valine [cytosol] | several | - | 979220.3.1209_27.peg or 979220.3.471_27.peg | -
xanthine transport in via proton symport | H+ [extracellular space] + Xanthine [extracellular space] -> H+ [cytosol] + Xanthine [cytosol] | several | - | 979220.3.1432.peg | -
zinc transport via ABC system | ATP [cytosol] + H2O [cytosol] + Zinc [extracellular space] -> ADP [cytosol] + H+ [cytosol] + phosphate [cytosol] + Zinc [cytosol] | several | 3.6.3.5 | HMPREF9974_RS08750 and HMPREF9974_RS08755 and (HMPREF9974_RS05720 or HMPREF9974_RS04035) | -
Major Facilitator (Mfs) Tcdb:2.A.18.6.3 | L-glutamate [extracellular space] + Sodium [extracellular space] -> L-glutamate [cytosol] + Sodium [cytosol] | several | - | HMPREF9974_RS02380 | -
Y+Lat2 Utilized Transport | L-arginine [extracellular space] + Ornithine [cytosol] <-> L-arginine [cytosol] + Ornithine [extracellular space] | several | - | 979220.3.1096.peg or 979220.3.1199.peg or 979220.3.2138.peg | -
Major Facilitator(MFS) TCDB:2.A.1.14.6 | Chloride [extracellular space] <-> Chloride [cytosol] | several | - | - | -
7-Aminoclonazepam transport, reversible, hypothetical reaction | 7-Aminoclonazepam [extracellular space] <-> 7-Aminoclonazepam [cytosol] | several | - | - | -
7-Amino Nitrozepam transport, reversible, hypothetical reaction | 7-Amino Nitrozepam [extracellular space] <-> 7-Amino Nitrozepam [cytosol] | several | - | - | -
Chloramphenicol transport, reversible, hypothetical reaction | Chloramphenicol [extracellular space] <-> Chloramphenicol [cytosol] | several | - | - | -
Clonazepam transport, reversible, hypothetical reaction | Clonazepam [extracellular space] <-> Clonazepam [cytosol] | several | - | - | -
Nitrosochloramphenicol transport, reversible, hypothetical reaction | Nitrosochloramphenicol [extracellular space] <-> Nitrosochloramphenicol [cytosol] | several | - | - | -
Nitrazepam transport, reversible, hypothetical reaction | Nitrazepam, Benzalin, Neozepam [extracellular space] <-> Nitrazepam, Benzalin, Neozepam [cytosol] | several | - | - | -
Copper transport via ABC system | ATP [cytosol] + Cu2+ [extracellular space] + H2O [cytosol] -> ADP [cytosol] + Cu2+ [cytosol] + H+ [cytosol] + phosphate [cytosol] | several | 3.6.3.4 | WP_001063928.1 or HMPREF9974_RS06760 or HMPREF9974_RS00565 | -
Copper export via ATPase | ATP [cytosol] + Cu2+ [cytosol] + H2O [cytosol] -> ADP [cytosol] + Cu2+ [extracellular space] + H+ [cytosol] + phosphate [cytosol] | several | 3.6.3, 3.6.3.4 | HMPREF9974_RS06760 or HMPREF9974_RS00565 or WP_001063928.1 | -
Folate Transport by ABCa11 | ATP [cytosol] + Folate [cytosol] + H2O [cytosol] -> ADP [cytosol] + Folate [extracellular space] + H+ [cytosol] + phosphate [cytosol] | several | - | 979220.3.1278_26.peg or 979220.3.1279_27.peg or 979220.3.1280_27.peg | -
Folate transport via ECF transporter | ATP [cytosol] + Folate [extracellular space] + H2O [cytosol] -> ADP [cytosol] + Folate [cytosol] + H+ [cytosol] + phosphate [cytosol] | several | - | - | -
potassium transport via uniport reversible (facilitated diffusion) | potassium [extracellular space] <-> potassium [cytosol] | several | - | - | -
potassium proton antiporter irreversible | H+ [extracellular space] + potassium [cytosol] -> H+ [cytosol] + potassium [extracellular space] | several | - | HMPREF9974_RS10055 | -
ammonium transport out via K+ antiport | potassium [cytosol] + Ammonium [extracellular space] -> potassium [extracellular space] + Ammonium [cytosol] | several | - | HMPREF9974_RS03595 | -
magnesium transport via ABC system | ATP [cytosol] + H2O [cytosol] + magnesium [extracellular space] -> ADP [cytosol] + H+ [cytosol] + magnesium [cytosol] + phosphate [cytosol] | several | 3.6.3.2 | - | -
magnesium transport in/out via permease (no H+) | magnesium [cytosol] <-> magnesium [extracellular space] | several | - | WP_002484738.1 or (HMPREF9974_RS02390 or HMPREF9974_RS02525) | -
D-ribose transport out via ABC system | ATP [cytosol] + H2O [cytosol] + D-ribose [cytosol] -> ADP [cytosol] + H+ [cytosol] + phosphate [cytosol] + D-ribose [extracellular space] | several | - | unknown genes and HMPREF9974_RS06910 | -
D-ribose transport via ABC system | ATP [cytosol] + H2O [cytosol] + D-ribose [extracellular space] -> ADP [cytosol] + H+ [cytosol] + phosphate [cytosol] + D-ribose [cytosol] | several | 3.6.3.17 | (unknown gene and HMPREF9974_RS06910 and unknown genes or HMPREF9974_RS06905 | -

Subsystem: Transport, extracellular